2026093.4 (emmamglass/Gardnerella_Pangenome): Phenylalanine, tyrosine and tryptophan biosynthesis
Organism: Bifidobacteriaceae bacterium NR016
14 reactions and 14 genes.
The model file names no subsystems; reactions are grouped by the subsystem or pathway that their identifiers have in BiGG, VMH, KEGG or MetaCyc, so a group may be only a fragment of its pathway.
The model names genes by KEGG entries, such as gva:HMPREF0424_0218. These are probably homologs, not this organism's own genes.

1. Dahpsyn-Rxn.N, EC 2.5.1.54, 4.1.2.15
   Phosphoenolpyruvate + D-Erythrose4-phosphate + H2O -> DAHP + Phosphate  (cytosol)
   Genes: gva:HMPREF0424_0218

2. 3-Dehydroquinate-Synthase-Rxn.D, EC 4.2.3.4
   DAHP -> 5-Dehydroquinate + Phosphate  (cytosol)
   Genes: gva:HMPREF0424_0380

3. 3-DEHYDROQUINATE-DEHYDRATASE-RXN, EC 4.2.1.10
   5-Dehydroquinate <-> 3-Dehydroshikimate + H2O  (cytosol)
   Genes: gva:HMPREF0424_0381

4. Shikimate 5-Dehydrogenase, EC 1.1.1.25, 1.1.1.282
   NADP + Shikimate <-> NADPH + H+ + 3-Dehydroshikimate  (cytosol)
   Genes: ptp:RCA23_c30470 or gva:HMPREF0424_0911

5. ATP:shikimate 3-phosphotransferase, EC 2.7.1.71
   Shikimate + ATP <-> 3-phosphoshikimate + ADP + H+  (cytosol)
   Genes: gva:HMPREF0424_0380

6. 3-Phosphoshikimate 1-Carboxyvinyltransferase, EC 2.5.1.19
   Phosphoenolpyruvate + 3-phosphoshikimate -> 5-O--1-Carboxyvinyl-3-phosphoshikimate + Phosphate  (cytosol)
   Genes: gva:HMPREF0424_0622

7. Chorismate Synthase, EC 4.2.3.5
   5-O--1-Carboxyvinyl-3-phosphoshikimate -> Phosphate + Chorismate  (cytosol)
   Genes: gva:HMPREF0424_0379

8. Chorismate Mutase, EC 5.4.99.5
   Chorismate -> Prephenate  (cytosol)
   Genes: gva:HMPREF0424_0482 or gva:HMPREF0424_0113

9. Prephenate Dehydratase, EC 4.2.1.51, 4.2.1.91
   Prephenate + H+ -> H2O + CO2 + Phenylpyruvate  (cytosol)
   Genes: gva:HMPREF0424_0482 or bbay:A4V04_08065 or vfi:VF_1270

10. Prephenate Dehydrogenase, EC 1.3.1.12
   NAD + Prephenate -> NADH + CO2 + p-hydroxyphenylpyruvate  (cytosol)
   Genes: gva:HMPREF0424_0483

11. L-Arogenate hydro-lyase (decarboxylating), EC 4.2.1.51, 4.2.1.91
   Pretyrosine + H+ -> H2O + CO2 + L-Phenylalanine  (cytosol)
   Genes: gva:HMPREF0424_0482 or bbay:A4V04_08065 or vfi:VF_1270

12. (1S,2R)-1-C-(Indol-3-Yl)Glycerol 3-Phosphate D-Glyceraldehyde-3-Phosphate-Lyase, EC 4.1.2.8, 4.2.1.20
   Indoleglycerol phosphate <-> indol + Glyceraldehyde3-phosphate  (cytosol)
   Genes: gva:HMPREF0424_1349

13. L-Serine hydro-lyase (adding indoleglycerol-phosphate), EC 4.2.1.122, 4.2.1.20
   L-Serine + indol -> H2O + L-Tryptophan  (cytosol)
   Genes: gva:HMPREF0424_1349

14. ANPRT, EC 2.4.2.18
   Anthranilate + PRPP -> N-5-phosphoribosyl-anthranilate + PPi + H+  (cytosol)
   Genes: daa:AKL17_1428

Genes: gva:HMPREF0424_0218, gva:HMPREF0424_0380, gva:HMPREF0424_0381, gva:HMPREF0424_0482, bbay:A4V04_08065, vfi:VF_1270, gva:HMPREF0424_0113, gva:HMPREF0424_0622, gva:HMPREF0424_0379, gva:HMPREF0424_1349, gva:HMPREF0424_0483, ptp:RCA23_c30470, gva:HMPREF0424_0911, daa:AKL17_1428